One subsystem of panAcinetobacter_pittii (opencobra/cobratoolbox), a genome-scale metabolic model of an organism or community that the file does not name: 13 reactions and 11 genes.

1. 3-aminobutyryl-CoA ammonia-lyase
   L-3-Aminobutyryl-CoA + proton => crotonoyl-CoA(4-) + Ammonium  (cytosol)
   Genes: g.3519.peg.1432

2. Lysine biosynthesis AAA pathway 2/AcetylCoA to Lysine
   N2-Acetyl-L-aminoadipyl-delta-phosphate + Nicotinamide adenine dinucleotide phosphate - reduced => N2-Acetyl-L-aminoadipate semialdehyde + Nicotinamide adenine dinucleotide phosphate + hydrogenphosphate  (cytosol)
   Genes: g.3519.peg.2554

3. N-acetyl-L,L-diaminopimelate deacetylase, EC 3.5.1.47
   Water + N6-Acetyl-LL-2,6-diaminoheptanedioate <=> LL-2,6-Diaminoheptanedioate + Acetate  (cytosol)
   Genes: g.3519.peg.1805 or g.3519.peg.2133

4. L,L-diaminopimelate aminotransferase
   LL-2,6-Diaminoheptanedioate + 2-Oxoglutarate <=> L-glutamate + Water + proton + 2,3,4,5-Tetrahydrodipicolinate  (cytosol)

5. succinyldiaminopimelate transaminase, EC 2.6.1.17
   2-Oxoglutarate + N-Succinyl-LL-2,6-diaminoheptanedioate <=> L-glutamate + N-Succinyl-2-L-amino-6-oxoheptanedioate  (cytosol)
   Genes: g.31207.CDS.2611

6. Dihydrodipicolinate reductase (NADPH), reversible
   2,3-Dihydrodipicolinate + proton + Nicotinamide adenine dinucleotide phosphate - reduced <=> Nicotinamide adenine dinucleotide phosphate + 2,3,4,5-Tetrahydrodipicolinate  (cytosol)

7. tetrahydrodipicolinate succinylase, EC 2.3.1.117
   Water + Succinyl-CoA + 2,3,4,5-Tetrahydrodipicolinate => Coenzyme A + N-Succinyl-2-L-amino-6-oxoheptanedioate  (cytosol)
   Genes: g.3519.peg.1945 or g.3519.peg.1945

8. diaminopimelate epimerase, EC 5.1.1.7
   LL-2,6-Diaminoheptanedioate <=> meso-2,6-Diaminoheptanedioate  (cytosol)
   Genes: g.3519.peg.1592

9. diaminopimelate decarboxylase, EC 4.1.1.20
   meso-2,6-Diaminoheptanedioate + proton => Carbon dioxide + L-lysine  (cytosol)
   Genes: g.3519.peg.1457

10. Lysine 2,3-aminomutase (EC 5.4.3.2)
   L-lysine <=> (3S)-3,6-Diaminohexanoate  (cytosol)
   Genes: g.3519.peg.461 or g.3519.peg.344

11. dihydrodipicolinate synthase
   L-Aspartate 4-semialdehyde + Pyruvate => 2,3-Dihydrodipicolinate + 2 Water + proton  (cytosol)

12. L-2-Amino-6-oxopimelate conversion to 2,3,4,5-Tetrahydrodipicolinate (spontaneous)
   L-2-Amino-6-oxopimelate => Water + proton + 2,3,4,5-Tetrahydrodipicolinate  (cytosol)
   Genes: unknown gene

13. succinyl-diaminopimelate desuccinylase, EC 3.5.1.18
   Water + N-Succinyl-LL-2,6-diaminoheptanedioate => LL-2,6-Diaminoheptanedioate + Succinate  (cytosol)
   Genes: g.3519.peg.1291

Genes: g.3519.peg.1432, g.3519.peg.2554, g.3519.peg.1805, g.3519.peg.2133, g.3519.peg.1457, g.3519.peg.1592, g.3519.peg.461, g.3519.peg.344, g.3519.peg.1291, g.31207.CDS.2611, g.3519.peg.1945

Subsystem: Lysine metabolism